Lactobacillus sp. WDC04 (Tjmoutinho/Lactobacillus): Vitamin B6 metabolism
Organism: Paucilactobacillus wasatchensis
7 reactions and 5 genes.
The model file names no subsystems; reactions are grouped by the subsystem or pathway that their identifiers have in BiGG, VMH, KEGG or MetaCyc, so a group may be only a fragment of its pathway.

1. D-erythrose 4-phosphate:NAD+ oxidoreductase, EC 1.2.1.72
   H2O + NAD + D-Erythrose4-phosphate → NADH + 2 H+ + 4-Phosphoerythronate  (cytosol)
   Genes: 1335616_._4_._peg_._462

2. ATP:pyridoxal 5'-phosphotransferase, EC 2.7.1.35
   ATP + Pyridoxal ⇌ ADP + Pyridoxal phosphate + H+  (cytosol)
   Genes: 1335616_._4_._peg_._437

3. O-Phospho-4-hydroxy-L-threonine phospho-lyase (adding water), EC 4.2.3.1
   H2O + 4-(Phosphonooxy)-threonine → Phosphate + 4-Hydroxy-L-threonine  (cytosol)
   Genes: 1335616_._4_._peg_._1897 or 1335616_._4_._peg_._435

4. ATP:pyridoxine 5'-phosphotransferase, EC 2.7.1.-, 2.7.1.35
   ATP + Pyridoxol ⇌ ADP + H+ + Pyridoxine phosphate  (cytosol)
   Genes: 1335616_._4_._peg_._437

5. ATP:pyridoxal 5'-phosphotransferase, EC 2.7.1.35
   ATP + PM ⇌ ADP + H+ + Pyridoxamine phosphate  (cytosol)
   Genes: 1335616_._4_._peg_._437

6. O-Phospho-4-hydroxy-L-threonine:2-oxoglutarate aminotransferase, EC 2.6.1.52
   2-Oxoglutarate + 4-(Phosphonooxy)-threonine ⇌ L-Glutamate + 2-Oxo-3-hydroxy-4-phosphobutanoate  (cytosol)
   Genes: 1335616_._4_._peg_._441

7. Pyridoxal 5-phosphate synthase
   L-Glutamine + Glyceraldehyde3-phosphate + D-Ribulose5-phosphate → 3 H2O + Phosphate + Pyridoxal phosphate + L-Glutamate + H+  (cytosol)